A KEGG organism pathway
Organism: Dreissena polymorpha (zebra mussel) (Eukaryotes > Animals > other Protostomes > Mollusks)
Genes are placed on KEGG's reference pathway by orthology. The organism may not use every step.

Reaction sequence 1:
(1) alpha-D-Glucose => alpha-D-Glucose 6-phosphate. ATP + alpha-D-Glucose <=> ADP + alpha-D-Glucose 6-phosphate (R01786, EC 2.7.1.1). Catalysed by hexokinase: 127852834, 127852836, 127857141, 127857177.
(2) alpha-D-Glucose 6-phosphate => D-Glucose 1-phosphate. D-Glucose 1-phosphate <=> alpha-D-Glucose 6-phosphate (R00959, EC 5.4.2.2). Catalysed by phosphoglucomutase / phosphopentomutase: 127877249, 127877771.
(3) D-Glucose 1-phosphate => UDP-glucose. UTP + D-Glucose 1-phosphate <=> Diphosphate + UDP-glucose (R00289, EC 2.7.7.9). Catalysed by UTP--glucose-1-phosphate uridylyltransferase: 127873240.

Reaction sequence 2:
(1) N-Acetyl-D-glucosamine => N-Acetyl-D-glucosamine 6-phosphate. ATP + N-Acetyl-D-glucosamine <=> ADP + N-Acetyl-D-glucosamine 6-phosphate (R01201, EC 2.7.1.59). Catalysed by N-acetylglucosamine kinase: 127842255, 127842256.
(2) N-Acetyl-D-glucosamine 6-phosphate <=> N-Acetyl-alpha-D-glucosamine 1-phosphate (R08193, EC 5.4.2.3). Catalysed by phosphoacetylglucosamine mutase: 127857709.
(3) N-Acetyl-alpha-D-glucosamine 1-phosphate => UDP-N-acetyl-alpha-D-glucosamine. UTP + N-Acetyl-alpha-D-glucosamine 1-phosphate <=> Diphosphate + UDP-N-acetyl-alpha-D-glucosamine (R00416, EC 2.7.7.23). Catalysed by UDP-N-acetylglucosamine/UDP-N-acetylgalactosamine diphosphorylase: 127847353.

Reaction sequence 3:
(1) D-Mannose => D-Mannose 6-phosphate. ATP + D-Mannose <=> ADP + D-Mannose 6-phosphate (R01326, EC 2.7.1.1). Catalysed by hexokinase: 127852834, 127852836, 127857141, 127857177.
(2) D-Mannose 6-phosphate <=> D-Mannose 1-phosphate (R01818, EC 5.4.2.8). Catalysed by phosphomannomutase: 127847518, 127848866.
(3) D-Mannose 1-phosphate => GDP-mannose. GTP + D-Mannose 1-phosphate <=> Diphosphate + GDP-mannose (R00885, EC 2.7.7.13). Catalysed by mannose-1-phosphate guanylyltransferase: 127846959, 127879989.

Reaction sequence 4:
(1) alpha-D-Galactose => alpha-D-Galactose 1-phosphate. ATP + alpha-D-Galactose <=> ADP + alpha-D-Galactose 1-phosphate (R01092, EC 2.7.1.6). Catalysed by galactokinase: 127866185.
(2) alpha-D-Galactose 1-phosphate => UDP-alpha-D-galactose. UDP-glucose + alpha-D-Galactose 1-phosphate <=> D-Glucose 1-phosphate + UDP-alpha-D-galactose (R00955, EC 2.7.7.12). Catalysed by UDPglucose--hexose-1-phosphate uridylyltransferase: 127877625.

Reaction sequence 5:
(1) GDP-mannose => GDP-4-dehydro-6-deoxy-D-mannose. GDP-mannose <=> GDP-4-dehydro-6-deoxy-D-mannose + H2O (R00888, EC 4.2.1.47). Catalysed by GDPmannose 4,6-dehydratase: 127857895.
(2) GDP-4-dehydro-6-deoxy-D-mannose => GDP-L-fucose. GDP-L-fucose + NADP+ <=> GDP-4-dehydro-6-deoxy-D-mannose + NADPH + H+ (R05692, EC 1.1.1.271). Catalysed by GDP-L-fucose synthase: 127850341.

Reaction sequence 6:
(1) L-Fucose => L-Fucose 1-phosphate. ATP + L-Fucose <=> ADP + L-Fucose 1-phosphate (R03161, EC 2.7.1.52). Catalysed by fucokinase: 127844794.
(2) L-Fucose 1-phosphate => GDP-L-fucose. GTP + L-Fucose 1-phosphate <=> Diphosphate + GDP-L-fucose (R01951, EC 2.7.7.30). Catalysed by fucose-1-phosphate guanylyltransferase: 127878440, 127879227, 127879604.

Reaction sequence 7 (genes listed for only part of it):
(1) UDP-glucose => UDP-glucuronate. UDP-glucose + H2O + 2 NAD+ <=> UDP-glucuronate + 2 NADH + 2 H+ (R00286, EC 1.1.1.22). Catalysed by UDPglucose 6-dehydrogenase: 127879242.
(2) UDP-glucuronate => UDP-D-xylose. UDP-glucuronate <=> UDP-D-xylose + CO2 (R01384, EC 4.1.1.35). Catalysed by UDP-glucuronate decarboxylase: 127833366.
(3) UDP-D-xylose <=> UDP-L-arabinose. Reaction R01473. No gene is listed for this step.

Further reactions:
  D-Fructose 6-phosphate => D-Glucosamine 6-phosphate. L-Glutamine + D-Fructose 6-phosphate <=> L-Glutamate + D-Glucosamine 6-phosphate (R00768, EC 2.6.1.16). Catalysed by glutamine---fructose-6-phosphate transaminase (isomerizing): 127867379.
  D-Fructose 6-phosphate <=> D-Mannose 6-phosphate. D-Mannose 6-phosphate <=> D-Fructose 6-phosphate (R00772, EC 5.3.1.8). Catalysed by mannose-6-phosphate isomerase: 127836198.
  N-Acetyl-alpha-D-galactosamine 1-phosphate => UDP-N-acetyl-D-galactosamine. UTP + N-Acetyl-alpha-D-galactosamine 1-phosphate <=> Diphosphate + UDP-N-acetyl-D-galactosamine (R10183, EC 2.7.7.83). Catalysed by UDP-N-acetylglucosamine/UDP-N-acetylgalactosamine diphosphorylase: 127847353.
  myo-Inositol => D-Glucuronate. myo-Inositol + Oxygen <=> D-Glucuronate + H2O (R01184, EC 1.13.99.1). Catalysed by inositol oxygenase: 127845606, 127853825.
  UDP-glucose <=> UDP-alpha-D-galactose (R00291, EC 5.1.3.2). Catalysed by UDP-glucose 4-epimerase: 127845167, 127845982, 127849193, 127862320, 127862321, 127862394, 127862396, 127865134.
  alpha-D-Glucose 6-phosphate <=> D-Fructose 6-phosphate (R13199, EC 5.3.1.9). Catalysed by glucose-6-phosphate isomerase: 127845154.
  D-Fructose => D-Fructose 6-phosphate. ATP + D-Fructose <=> ADP + D-Fructose 6-phosphate (R00760, EC 2.7.1.1). Catalysed by hexokinase: 127852834, 127852836, 127857141, 127857177.
  D-Glucosamine => D-Glucosamine 6-phosphate. ATP + D-Glucosamine <=> ADP + D-Glucosamine 6-phosphate (R01961, EC 2.7.1.1). Catalysed by hexokinase: 127852834, 127852836, 127857141, 127857177.
  N-Acetyl-D-galactosamine => N-Acetyl-alpha-D-galactosamine 1-phosphate. N-Acetyl-D-galactosamine + ATP <=> N-Acetyl-alpha-D-galactosamine 1-phosphate + ADP (R08967, EC 2.7.1.157). Catalysed by N-acetylgalactosamine kinase: 127855377, 127855768.

The pathway described above: Biosynthesis of nucleotide sugars - Dreissena polymorpha (zebra mussel)
KEGG pathway dpol01250
Class: Pathway map

Modules complete in this genome:
  UDP-Glc biosynthesis, Glc => UDP-Glc (M00549)
  UDP-Gal biosynthesis, Gal => UDP-Gal (M00554)
  GDP-L-Fuc biosynthesis, GDP-Man => GDP-L-Fuc (M01016)
  UDP-GlcNAc biosynthesis, GlcNAc => UDP-GlcNAc (M01003)
  GDP-Man biosynthesis, Man => GDP-Man (M01015)
  GDP-L-Fuc biosynthesis, L-Fuc => GDP-L-Fuc (M01001)
  GDP-Man biosynthesis, Fru-6P => GDP-Man (M01000)
